One subsystem of Path2Models BMID000000141191, a genome-scale metabolic model of Acidaminococcus fermentans (strain ATCC 25085 / DSM 20731 / VR4): 6 reactions and 8 genes.
The model assigns no subsystems; reactions are grouped by the KEGG pathway of their KEGG reaction, so a group may be only a fragment of its pathway. Arrows are two-way because the pipeline did not curate directions.

reaction | equation | compartment | EC | gene rule | PMID
acyl-CoA:1-acyl-sn-glycerol-3-phosphate 2-O-acyltransferase | a 1,2-diacylglycerol-3-phosphate + CoA <=> 1-acyl-sn-glycerol 3-phosphate + acyl-CoA | intracellular | 2.3.1.51 | ACFER_RS06325 or MetaCyc_GHUL_1295_MONOMER | -
acyl-CoA:sn-glycerol-3-phosphate 1-O-acyltransferase | CoA + 1-acyl-sn-glycerol 3-phosphate <=> acyl-CoA + sn-glycerol 3-phosphate(2-) | intracellular | 2.3.1.15 | plsY or plsX or MetaCyc_GHUL_1291_MONOMER | -
glycerol:NAD+ 2-oxidoreductase | H(+) + NADH(2-) + glycerone <=> NAD(+) + alditol | intracellular | 1.1.1.1, 1.1.1.14, 1.1.1.287, 1.1.1.6, 1.1.99.22 | ACFER_RS04535 | -
glycerol:NADP+ 2-oxidoreductase (glycerone-forming) | H(+) + glycerone + NADPH <=> NADP(+) + alditol | intracellular | 1.1.1.-, 1.1.1.156 | ACFER_RS04535 | -
ATP:(R)-glycerate 3-phosphotransferase | H(+) + 3-phospho-D-glycerate + ADP <=> D-glycerate + ATP | intracellular | 2.7.1.31 | MetaCyc_GHUL_1667_MONOMER | -
ATP:1,2-diacylglycerol 3-phosphotransferase | H(+) + a 1,2-diacylglycerol-3-phosphate + ADP <=> ATP + 1,2-diacyl-sn-glycerol | intracellular | 2.7.1.107 | MetaCyc_GHUL_1789_MONOMER | -

Subsystem: Glycerolipid metabolism